# Starch and sucrose metabolism - Bifidobacterium animalis subsp. lactis BLC1
KEGG pathway bbc00500
Organism: Bifidobacterium animalis subsp. lactis BLC1 (Prokaryotes > Bacteria > Actinomycetota > Bifidobacterium)
The steps and any description are KEGG's general ones. This genome's genes are matched to them by orthology.
Class: Metabolism > Carbohydrate metabolism

Glycogen degradation, glycogen => glucose-6P (module M00855, complete in this genome)
1) Starch => D-Glucose 1-phosphate. Starch + Orthophosphate <=> Amylose + D-Glucose 1-phosphate (R02111, EC 2.4.1.1). Catalysed by glycogen phosphorylase: BLC1_0069; 4-alpha-glucanotransferase: BLC1_0355, BLC1_1511; pullulanase: BLC1_1506.
2) D-Glucose 1-phosphate <=> D-Glucose 6-phosphate (R08639, EC 5.4.2.2). Catalysed by phosphoglucomutase: BLC1_0407.

Trehalose biosynthesis, D-glucose-1P => trehalose (module M00565, partly present)
1) D-Glucose 1-phosphate => ADP-glucose. ATP + D-Glucose 1-phosphate <=> Diphosphate + ADP-glucose (R00948, EC 2.7.7.27). Catalysed by glucose-1-phosphate adenylyltransferase: BLC1_0872.
2) ADP-glucose => Amylose. Reaction R02421. No gene is listed for this step.
3) Amylose <=> Starch (R02110, EC 2.4.1.18). Catalysed by 1,4-alpha-glucan branching enzyme: BLC1_0952.
4) Starch => Maltodextrin. Starch + n H2O <=> (n+1) Maltodextrin (R11261, EC 3.2.1.68). Catalysed by isoamylase: BLC1_0934, BLC1_0358.
5) Maltodextrin <=> 1-alpha-D-[(1->4)-alpha-D-Glucosyl](n-1)-alpha-D-glucopyranoside. Reaction R01824. No gene is listed for this step.
6) 1-alpha-D-[(1->4)-alpha-D-Glucosyl](n-1)-alpha-D-glucopyranoside => alpha,alpha-Trehalose. Reaction R11256. No gene is listed for this step.

Further reactions
* D-Glucose 1-phosphate => UDP-glucose. UTP + D-Glucose 1-phosphate <=> Diphosphate + UDP-glucose (R00289, EC 2.7.7.9). Catalysed by UTP--glucose-1-phosphate uridylyltransferase: BLC1_0773.
* D-Glucose 6-phosphate <=> D-Fructose 6-phosphate (R00771, EC 5.3.1.9). Catalysed by glucose-6-phosphate isomerase: BLC1_0281.
* D-Glucose 1-phosphate + ADP-glucose => alpha-Maltose 1-phosphate. ADP-glucose + D-Glucose 1-phosphate <=> ADP + alpha-Maltose 1-phosphate (R11530, EC 2.4.1.342). Catalysed by alpha-maltose-1-phosphate synthase: BLC1_0848.
* alpha-Maltose 1-phosphate => Amylose. alpha-Maltose 1-phosphate + Amylose(n) <=> Orthophosphate + Amylose(n+2) (R09994, EC 2.4.99.16). Catalysed by starch synthase (maltosyl-transferring): BLC1_1411.
* Cellobiose => D-Glucose. Cellobiose + H2O <=> 2 D-Glucose (R00306, EC 3.2.1.21). Catalysed by beta-glucosidase: BLC1_0041, BLC1_1495; beta-glucosidase: BLC1_0142.
* Cellodextrin => Cellobiose + D-Glucose. Cellodextrin + (n-2) H2O <=> (n-2) D-Glucose + Cellobiose (R02887, EC 3.2.1.21). Catalysed by beta-glucosidase: BLC1_0041, BLC1_1495; beta-glucosidase: BLC1_0142.
* Starch <=> Dextrin + Maltose (R02112, EC 3.2.1.1). Catalysed by alpha-amylase: BLC1_0911.
* Maltose => D-Glucose. Maltose + H2O <=> 2 D-Glucose (R00028, EC 3.2.1.20). Catalysed by alpha-glucosidase: BLC1_1518, BLC1_1510.
* Maltose => D-Glucose + Amylose. Amylose + n D-Glucose <=> n Maltose (R05196, EC 2.4.1.25). Catalysed by 4-alpha-glucanotransferase: BLC1_0355, BLC1_1511.
* Dextrin => D-Glucose. Dextrin + H2O <=> D-Glucose + Dextrin (R01791, EC 3.2.1.10). Catalysed by oligo-1,6-glucosidase: BLC1_1535.
* Maltodextrin => Maltose. Maltodextrin + H2O <=> Maltose (R11262, EC 3.2.1.1). Catalysed by alpha-amylase: BLC1_0911.
* Sucrose => D-Glucose + D-Fructose. Sucrose + H2O <=> D-Fructose + D-Glucose (R00801, EC 3.2.1.10, 3.2.1.20, 3.2.1.26). Catalysed by oligo-1,6-glucosidase: BLC1_1535; alpha-glucosidase: BLC1_1518, BLC1_1510; beta-fructofuranosidase: BLC1_1203.
* D-Fructose => D-Fructose 6-phosphate. ATP + D-Fructose <=> ADP + D-Fructose 6-phosphate (R00760, EC 2.7.1.4). Catalysed by fructokinase: BLC1_1137.
* Sucrose <=> D-Fructose + D-Glucose 1-phosphate. Sucrose + Orthophosphate <=> D-Fructose + D-Glucose 1-phosphate (R00803, EC 2.4.1.7). Catalysed by sucrose phosphorylase: BLC1_0129.
* Sucrose 6-phosphate => D-Fructose + D-Glucose 6-phosphate. Sucrose 6-phosphate + H2O <=> D-Fructose + D-Glucose 6-phosphate (R03921, EC 3.2.1.26). Catalysed by beta-fructofuranosidase: BLC1_1203.
* Isomaltose => D-Glucose. Isomaltose + H2O <=> alpha-D-Glucose + D-Glucose (R01718, EC 3.2.1.10). Catalysed by oligo-1,6-glucosidase: BLC1_1535.
* beta-D-Glucoside => D-Glucose. beta-D-Glucoside + H2O <=> D-Glucose + ROH (R03527, EC 3.2.1.21). Catalysed by beta-glucosidase: BLC1_0041, BLC1_1495; beta-glucosidase: BLC1_0142.

Modules complete in this genome
* Glycogen degradation, glycogen => glucose-6P (M00855)
